Folate biosynthesis in Francisella tularensis subsp. novicida PA10-7858
Subsystem of 1386968.3 (emmamglass/Bacterial_Pathogens_GENRE_Database), a genome-scale metabolic model of Francisella tularensis subsp. novicida PA10-7858. It holds 15 reactions and 10 genes.
The model file names no subsystems; reactions are grouped by the subsystem or pathway that their identifiers have in BiGG, VMH, KEGG or MetaCyc, so a group may be only a fragment of its pathway.
Gene identifiers with a prefix, such as fva:FV113G1_34140, appear to be sequence matches in KEGG and can belong to other species.

1. Gtp 8,9-Hydrolase, EC 3.5.4.16
   H2O + GTP → Formamidopyrimidine nucleoside triphosphate + H+  (cytosol)
   Genes: fva:FV113G1_34140 or fcf:FNFX1_0839

2. Formamidopyrimidine Nucleoside Triphosphate Amidohydrolase, EC 3.5.4.16
   H2O + Formamidopyrimidine nucleoside triphosphate ⇌ 2,5-Diaminopyrimidine nucleoside triphosphate + Formate + H+  (cytosol)
   Genes: fva:FV113G1_34140 or fcf:FNFX1_0839

3. 2,5-Diaminopyrimidine Nucleoside Triphosphate Mutase, EC 3.5.4.16
   2,5-Diaminopyrimidine nucleoside triphosphate ⇌ 2,5-Diamino-6-(5'-triphosphoryl-3',4'-trihydroxy-2'-oxopentyl)- amino-4-oxopyrimidine  (cytosol)
   Genes: fva:FV113G1_34140 or fcf:FNFX1_0839

4. 2-Amino-4-Hydroxy-6-(Erythro-1,2,3-Trihydroxypropyl) Dihydropteridine Triphosphate Hydrolase, EC 3.5.4.16
   2,5-Diamino-6-(5'-triphosphoryl-3',4'-trihydroxy-2'-oxopentyl)- amino-4-oxopyrimidine → 7,8-Dihydroneopterin 3'-triphosphate + H2O  (cytosol)
   Genes: fva:FV113G1_34140 or fcf:FNFX1_0839

5. 2-Amino-4-Hydroxy-6-(Erythro-1,2,3-Trihydroxypropyl) Dihydropteridine Triphosphate Phosphohydrolase (Alkaline Optimum), EC 3.1.3.1
   3 H2O + 7,8-Dihydroneopterin 3'-triphosphate → Dihydroneopterin + 3 Phosphate + 2 H+  (cytosol)
   Genes: dsl:Dacsa_0724

6. Dihydroneopterin Aldolase, EC 4.1.2.25
   Dihydroneopterin ⇌ Glycolaldehyde + 6-hydroxymethyl dihydropterin  (cytosol)
   Genes: ftn:FTN_0820

7. 2-amino-4-hydroxy-6-hydroxymethyldihydropteridine diphosphokinase, EC 2.7.6.3
   6-hydroxymethyl dihydropterin + ATP ⇌ 2-Amino-4-hydroxy-6-hydroxymethyl-7-8-dihydropteridinediphosphate + AMP + 2 H+  (cytosol)
   Genes: fcf:FNFX1_0828

8. (2-amino-4-hydroxy-7,8-dihydropteridin-6-yl)methyl-diphosphate:4-aminobenzoate 2-amino-4-hydroxydihydropteridine-6-methenyltransferase, EC 2.5.1.15
   ABEE + 2-Amino-4-hydroxy-6-hydroxymethyl-7-8-dihydropteridinediphosphate → PPi + Dihydropteroate  (cytosol)
   Genes: fcf:FNFX1_0828

9. 7,8-dihydrofolate synthetase, EC 6.3.2.12, 6.3.2.17
   Dihydropteroate + ATP + L-Glutamate → ADP + Phosphate + H+ + Dihydrofolate  (cytosol)
   Genes: cwo:Cwoe_2653 or ftd:AS84_434

10. 2-Amino-4-hydroxy-6-hydroxymethyl-7,8-dihydropteridine:4-, EC 2.5.1.15
   ABEE + 6-hydroxymethyl dihydropterin ⇌ H2O + Dihydropteroate  (cytosol)
   Genes: fcf:FNFX1_0828

11. Molybdenum Cofactor Biosynthesis Protein 1, EC 4.1.99.18
   H2O + GTP → 8-amino-2,12,12-trihydroxy-4,4a,5a,6,9,10,11,11a,12,12a-decahydro-[1,3,2]dioxaphosphinino[4',5':5,6]pyrano[3,2-g]pteridine 2-oxide + PPi + H+  (cytosol)
   Genes: mpz:Marpi_1498

12. Aminodeoxychorismate Synthase, EC 2.6.1.85
   L-Glutamine + Chorismate ⇌ ADC + L-Glutamate  (cytosol)
   Genes: ftn:FTN_0822 or fna:OOM_1502

13. Folylpolyglutamate synthase, EC 6.3.2.17
   ATP + L-Glutamate + Tetrahydrofolate ⇌ THF-L-glutamate + ADP + Phosphate + H+  (cytosol)
   Genes: cwo:Cwoe_2653 or ftd:AS84_434

14. Tetrahydrofolyl-[Glu](n):L-glutamate gamma-ligase (ADP-forming), EC 6.3.2.17
   ATP + L-Glutamate ⇌ ADP + Phosphate + THF-L-glutamate  (cytosol)
   Genes: cwo:Cwoe_2653 or ftd:AS84_434

15. Aminodeoxychorismate Lyase, EC 4.1.3.38
   ADC → Pyruvate + H+ + ABEE  (cytosol)
   Genes: ftn:FTN_0822 or fna:OOM_1502